Pathway: Glycolysis / Gluconeogenesis - Coxiella endosymbiont of Amblyomma americanum
KEGG pathway cea00010
Organism: Coxiella endosymbiont of Amblyomma americanum (Prokaryotes > Bacteria > other Gammaproteobacteria > Coxiella)
Derived from the reference map by orthology, which does not show that the pathway is active here.
Class: Metabolism > Carbohydrate metabolism

Glycolysis is the process of converting glucose into pyruvate and generating small amounts of ATP (energy) and NADH (reducing power). It is a central pathway that produces important precursor metabolites: six-carbon compounds of glucose-6P and fructose-6P and three-carbon compounds of glycerone-P, glyceraldehyde-3P, glycerate-3P, phosphoenolpyruvate, and pyruvate. Acetyl-CoA, another important precursor metabolite, is produced by oxidative decarboxylation of pyruvate. When the enzyme genes of this pathway are examined in completely sequenced genomes, the reaction steps of three-carbon compounds from glycerone-P to pyruvate form a conserved core module, which is found in almost all organisms and which sometimes contains operon structures in bacterial genomes. Gluconeogenesis is a synthesis pathway of glucose from noncarbohydrate precursors. It is essentially a reversal of glycolysis with minor variations of alternative paths.

Glycolysis, core module involving three-carbon compounds (module M00002, complete in this genome)
(1) Glycerone phosphate <=> D-Glyceraldehyde 3-phosphate. D-Glyceraldehyde 3-phosphate <=> Glycerone phosphate (R01015, EC 5.3.1.1). Catalysed by triosephosphate isomerase (TIM): Z664_00690.
(2) D-Glyceraldehyde 3-phosphate <=> 3-Phospho-D-glyceroyl phosphate. D-Glyceraldehyde 3-phosphate + Orthophosphate + NAD+ <=> 3-Phospho-D-glyceroyl phosphate + NADH + H+ (R01061, EC 1.2.1.12). Catalysed by glyceraldehyde 3-phosphate dehydrogenase (phosphorylating): gapA (Z664_00210).
(3) 3-Phospho-D-glyceroyl phosphate <=> 3-Phospho-D-glycerate. ATP + 3-Phospho-D-glycerate <=> ADP + 3-Phospho-D-glyceroyl phosphate (R01512, EC 2.7.2.3). Catalysed by phosphoglycerate kinase: Z664_00205.
(4) 3-Phospho-D-glycerate <=> 2-Phospho-D-glycerate. 2-Phospho-D-glycerate <=> 3-Phospho-D-glycerate (R01518, EC 5.4.2.12). Catalysed by 2,3-bisphosphoglycerate-independent phosphoglycerate mutase: Z664_00545.
(5) 2-Phospho-D-glycerate <=> Phosphoenolpyruvate. 2-Phospho-D-glycerate <=> Phosphoenolpyruvate + H2O (R00658, EC 4.2.1.11). Catalysed by enolase 1/2/3: eno (Z664_00440).
(6) Phosphoenolpyruvate => Pyruvate. ATP + Pyruvate <=> ADP + Phosphoenolpyruvate (R00200, EC 2.7.1.40). Catalysed by pyruvate kinase: Z664_00200.

Glycolysis (Embden-Meyerhof pathway), glucose => pyruvate (module M00001, partly present)
(1) alpha-D-Glucose => alpha-D-Glucose 6-phosphate. Reaction R01786 or R02189 or R09085. No gene is listed for this step.
(2) alpha-D-Glucose 6-phosphate <=> D-Fructose 6-phosphate. Reaction R13199. No gene is listed for this step.
(3) D-Fructose 6-phosphate => D-Fructose 1,6-bisphosphate. ATP + D-Fructose 6-phosphate <=> ADP + D-Fructose 1,6-bisphosphate (R00756, EC 2.7.1.11). Catalysed by ATP-dependent phosphofructokinase / diphosphate-dependent phosphofructokinase: Z664_02115.
(4) D-Fructose 1,6-bisphosphate <=> Glycerone phosphate + D-Glyceraldehyde 3-phosphate (R01068, EC 4.1.2.13). Catalysed by fructose-bisphosphate aldolase, class II: Z664_00195.
(5) Glycerone phosphate <=> D-Glyceraldehyde 3-phosphate. Reaction R01015 (Z664_00690), as in step 1 of module M00002.
(6) D-Glyceraldehyde 3-phosphate <=> 3-Phospho-D-glyceroyl phosphate. Reaction R01061 (gapA), as in step 2 of module M00002.
(7) 3-Phospho-D-glyceroyl phosphate <=> 3-Phospho-D-glycerate. Reaction R01512 (Z664_00205), as in step 3 of module M00002.
(8) 3-Phospho-D-glycerate <=> 2-Phospho-D-glycerate. Reaction R01518 (Z664_00545), as in step 4 of module M00002.
(9) 2-Phospho-D-glycerate <=> Phosphoenolpyruvate. Reaction R00658 (eno), as in step 5 of module M00002.
(10) Phosphoenolpyruvate => Pyruvate. Reaction R00200 (Z664_00200), as in step 6 of module M00002.

Further reactions
- Oxaloacetate => Phosphoenolpyruvate. ATP + Oxaloacetate <=> ADP + Phosphoenolpyruvate + CO2 (R00341, EC 4.1.1.49). Catalysed by phosphoenolpyruvate carboxykinase (ATP): Z664_03075.
- Pyruvate + Thiamin diphosphate => 2-(alpha-Hydroxyethyl)thiamine diphosphate. Pyruvate + Thiamin diphosphate <=> 2-(alpha-Hydroxyethyl)thiamine diphosphate + CO2 (R00014, EC 1.2.4.1). Catalysed by pyruvate dehydrogenase E1 component: aceE (Z664_02030).
- 2-(alpha-Hydroxyethyl)thiamine diphosphate + Enzyme N6-(lipoyl)lysine <=> [Dihydrolipoyllysine-residue acetyltransferase] S-acetyldihydrolipoyllysine + Thiamin diphosphate (R03270, EC 1.2.4.1). Catalysed by pyruvate dehydrogenase E1 component: aceE.
- [Dihydrolipoyllysine-residue acetyltransferase] S-acetyldihydrolipoyllysine <=> Acetyl-CoA + Enzyme N6-(dihydrolipoyl)lysine. Acetyl-CoA + Enzyme N6-(dihydrolipoyl)lysine <=> CoA + [Dihydrolipoyllysine-residue acetyltransferase] S-acetyldihydrolipoyllysine (R02569, EC 2.3.1.12). Catalysed by pyruvate dehydrogenase E2 component (dihydrolipoyllysine-residue acetyltransferase): Z664_02035.
- D-Fructose 6-phosphate <=> D-Fructose 1,6-bisphosphate. Diphosphate + D-Fructose 6-phosphate <=> Orthophosphate + D-Fructose 1,6-bisphosphate (R00764, EC 2.7.1.90). Catalysed by ATP-dependent phosphofructokinase / diphosphate-dependent phosphofructokinase: Z664_02115.

Modules complete in this genome
- Glycolysis, core module involving three-carbon compounds (M00002)
